Path2Models BMID000000142807: Synthesis and degradation of ketone bodies
Organism: Lactobacillus brevis KB290
2 reactions and 2 genes.
The model assigns no subsystems; reactions are grouped by the KEGG pathway of their KEGG reaction, so a group may be only a fragment of its pathway. Arrows are two-way because the pipeline did not curate directions.

1. acetyl-CoA:acetoacetyl-CoA C-acetyltransferase (thioester-hydrolysing, carboxymethyl-forming), EC 2.3.3.10, 4.1.3.5
   H(+) + CoA + (3S)-3-hydroxy-3-methylglutaryl-CoA(5-) ⇌ acetoacetyl-CoA(4-) + H2O + acetyl-CoA(4-)  (intracellular)
   Genes: LVISKB_1307
   KEGG R01978

2. Acetyl-CoA:acetyl-CoA C-acetyltransferase, EC 2.3.1.16, 2.3.1.9
   CoA + acetoacetyl-CoA(4-) ⇌ 2 acetyl-CoA(4-)  (intracellular)
   Genes: LVISKB_2289
   KEGG R00238

Genes: LVISKB_2289, LVISKB_1307